Path2Models BMID000000142297: genome-scale metabolic model of Arthrobacter sp. Rue61a
Generated automatically from KEGG and MetaCyc with the SuBliMinaL Toolbox for the Path2Models project (PMID 24180668). The file also holds 1052 placeholder transport steps without genes, one for each metabolite, which are not listed.

The model has 1015 reactions, 2046 metabolites and 755 genes. Metabolites by compartment: intracellular 1007, extracellular 1006, biomass 33.
The model assigns no subsystems; reactions are grouped by the KEGG pathway of their KEGG reaction, so a group may be only a fragment of its pathway. Arrows are two-way because the pipeline did not curate directions.

Subsystems (reactions, genes):
- Purine metabolism: 84, 66
- Pyrimidine metabolism: 46, 43
- Glycolysis / Gluconeogenesis: 39, 59
- Arginine and proline metabolism: 38, 41
- Glycine, serine and threonine metabolism: 37, 51
- Pyruvate metabolism: 36, 60
- Amino sugar and nucleotide sugar metabolism: 31, 40
- Alanine, aspartate and glutamate metabolism: 29, 37
- Phenylalanine, tyrosine and tryptophan biosynthesis: 29, 25
- Methane metabolism: 28, 62
- Starch and sucrose metabolism: 28, 43
- Carbon fixation pathways in prokaryotes: 28, 70
- Fatty acid biosynthesis: 28, 19
- Citrate cycle (TCA cycle): 26, 41
- Pentose phosphate pathway: 25, 37
- Galactose metabolism: 25, 23
- Glyoxylate and dicarboxylate metabolism: 25, 47
- Valine, leucine and isoleucine biosynthesis: 24, 17
- Cysteine and methionine metabolism: 23, 23
- One carbon pool by folate: 22, 19
- Folate biosynthesis: 22, 14
- Aminoacyl-tRNA biosynthesis: 22, 25
- Valine, leucine and isoleucine degradation: 20, 41
- Fatty acid degradation: 20, 18
- Nicotinate and nicotinamide metabolism: 20, 16
- Carbon fixation in photosynthetic organisms: 19, 35
- Propanoate metabolism: 19, 25
- Butanoate metabolism: 19, 51
- Pantothenate and CoA biosynthesis: 19, 22
- Reactions with no subsystem: 18, 49
- Terpenoid backbone biosynthesis: 18, 18
- Porphyrin and chlorophyll metabolism: 18, 17
- Fructose and mannose metabolism: 17, 23
- Tyrosine metabolism: 17, 20
- Phenylalanine metabolism: 16, 24
- Pentose and glucuronate interconversions: 15, 14
- Nitrogen metabolism: 15, 18
- Lysine biosynthesis: 15, 17
- Inositol phosphate metabolism: 14, 19
- Fatty acid elongation: 14, 11
- Peptidoglycan biosynthesis: 14, 11
- Benzoate degradation: 13, 19
- Tryptophan metabolism: 13, 23
- Aminobenzoate degradation: 13, 15
- Ubiquinone and other terpenoid-quinone biosynthesis: 13, 12
- Histidine metabolism: 13, 17
- Glycerophospholipid metabolism: 13, 15
- Biotin metabolism: 13, 15
- Riboflavin metabolism: 11, 7
- Glutathione metabolism: 10, 11
- Thiamine metabolism: 10, 10
- Biosynthesis of unsaturated fatty acids: 9, 14
- Taurine and hypotaurine metabolism: 9, 17
- beta-Alanine metabolism: 9, 14
- Chlorocyclohexane and chlorobenzene degradation: 9, 4
- Vitamin B6 metabolism: 9, 5
- Lysine degradation: 8, 17
- Sulfur metabolism: 8, 8
- Cyanoamino acid metabolism: 8, 11
- D-Glutamine and D-glutamate metabolism: 7, 13
- Geraniol degradation: 7, 4
- Selenocompound metabolism: 7, 7
- Streptomycin biosynthesis: 7, 14
- Glycerolipid metabolism: 6, 13
- C5-Branched dibasic acid metabolism: 6, 9
- Chloroalkane and chloroalkene degradation: 6, 6
- Lipoic acid metabolism: 6, 4
- Ascorbate and aldarate metabolism: 5, 6
- Synthesis and degradation of ketone bodies: 4, 11
- Tropane, piperidine and pyridine alkaloid biosynthesis: 4, 6
- Caprolactam degradation: 4, 7
- Dioxin degradation: 4, 1
- Toluene degradation: 4, 3
- Atrazine degradation: 3, 4
- Glucosinolate biosynthesis: 3, 3
- Isoquinoline alkaloid biosynthesis: 3, 6
- Styrene degradation: 3, 4
- Butirosin and neomycin biosynthesis: 3, 5
- Arachidonic acid metabolism: 3, 2
- alpha-Linolenic acid metabolism: 3, 1
- Penicillin and cephalosporin biosynthesis: 2, 2
- Novobiocin biosynthesis: 2, 5
- Fluorobenzoate degradation: 2, 1
- D-Alanine metabolism: 2, 3
- Polyketide sugar unit biosynthesis: 2, 2
- Lipopolysaccharide biosynthesis: 2, 1
- Naphthalene degradation: 2, 3
- Limonene and pinene degradation: 2, 2
- Ether lipid metabolism: 2, 1
- Glycosphingolipid biosynthesis - ganglio series: 2, 2
- Retinol metabolism: 2, 2
- Glycosaminoglycan degradation: 2, 2
- Biosynthesis of siderophore group nonribosomal peptides: 1, 1
- Polycyclic aromatic hydrocarbon degradation: 1, 2
- Benzoxazinoid biosynthesis: 1, 1
- Biosynthesis of vancomycin group antibiotics: 1, 1
- Biosynthesis of type II polyketide products: 1, 1
- Tetracycline biosynthesis: 1, 3
- Aflatoxin biosynthesis: 1, 3
- Linoleic acid metabolism: 1, 1
- Zeatin biosynthesis: 1, 1
- N-Glycan biosynthesis: 1, 1
- Ethylbenzene degradation: 1, 1
- Steroid hormone biosynthesis: 1, 1
- Phosphonate and phosphinate metabolism: 1, 1
- Phenylpropanoid biosynthesis: 1, 5
- Biosynthesis of ansamycins: 1, 7
- Xylene degradation: 1, 1
- Nitrotoluene degradation: 1, 3
- Caffeine metabolism: 1, 1

Biomass reaction BIOMASS_REACTION: glycine + L-tyrosine zwitterion + L-aspartate(1-) + L-lysinium(1+) + L-threonine zwitterion + L-isoleucine zwitterion + L-leucine zwitterion + L-valine zwitterion + L-argininium(1+) + L-asparagine zwitterion + glutamate(1-) + L-glutamine zwitterion + L-proline + L-histidine zwitterion + L-alanine zwitterion + L-serine + L-cysteine zwitterion + L-methionine zwitterion + L-phenylalanine + L-tryptophan zwitterion + AMP + GMP(3-) + CMP + UMP(2-) + dAMP + dGMP(2-) + dCMP(2-) + dTMP + glycogen + ATP => ADP + phosphate + biomass